Organism: Homo sapiens

Pathways:
Cardiolipin Biosynthesis CL(i-12:0/a-17:0/i-12:0/i-12:0) (SMP50205); Cardiolipin Biosynthesis CL(i-12:0/a-17:0/i-12:0/i-13:0) (SMP50206); Cardiolipin Biosynthesis CL(i-12:0/a-17:0/i-12:0/i-14:0) (SMP50207); Cardiolipin Biosynthesis CL(i-12:0/a-17:0/i-12:0/i-15:0) (SMP50208); Cardiolipin Biosynthesis CL(i-12:0/a-17:0/i-12:0/i-16:0) (SMP50209); Cardiolipin Biosynthesis CL(i-12:0/a-17:0/i-12:0/i-17:0) (SMP50210); Cardiolipin Biosynthesis CL(i-12:0/a-17:0/i-12:0/i-18:0) (SMP50211); Cardiolipin Biosynthesis CL(i-12:0/a-17:0/i-12:0/i-19:0) (SMP50212); Cardiolipin Biosynthesis CL(i-12:0/a-17:0/i-12:0/i-20:0) (SMP50213); Cardiolipin Biosynthesis CL(i-12:0/a-17:0/i-12:0/i-21:0) (SMP50214); Cardiolipin Biosynthesis CL(i-12:0/a-17:0/i-12:0/i-22:0) (SMP50215); Cardiolipin Biosynthesis CL(i-12:0/a-17:0/i-12:0/i-24:0) (SMP50216); Cardiolipin Biosynthesis CL(i-12:0/a-17:0/i-13:0/18:2(9Z,11Z)) (SMP50217); Cardiolipin Biosynthesis CL(i-12:0/a-17:0/i-13:0/a-13:0) (SMP50218); Cardiolipin Biosynthesis CL(i-12:0/a-17:0/i-13:0/a-15:0) (SMP50219); Cardiolipin Biosynthesis CL(i-12:0/a-17:0/i-13:0/a-17:0) (SMP50220); Cardiolipin Biosynthesis CL(i-12:0/a-17:0/i-13:0/a-21:0) (SMP50221); Cardiolipin Biosynthesis CL(i-12:0/a-17:0/i-13:0/a-25:0) (SMP50222); Cardiolipin Biosynthesis CL(i-12:0/a-17:0/i-13:0/i-12:0) (SMP50223); Cardiolipin Biosynthesis CL(i-12:0/a-17:0/i-13:0/i-13:0) (SMP50224); Cardiolipin Biosynthesis CL(i-12:0/a-17:0/i-13:0/i-14:0) (SMP50225); Cardiolipin Biosynthesis CL(i-12:0/a-17:0/i-13:0/i-15:0) (SMP50226); Cardiolipin Biosynthesis CL(i-12:0/a-17:0/i-13:0/i-16:0) (SMP50227); Cardiolipin Biosynthesis CL(i-12:0/a-17:0/i-13:0/i-17:0) (SMP50228); Cardiolipin Biosynthesis CL(i-12:0/a-17:0/i-13:0/i-18:0) (SMP50229); Cardiolipin Biosynthesis CL(i-12:0/a-17:0/i-13:0/i-19:0) (SMP50230); Cardiolipin Biosynthesis CL(i-12:0/a-17:0/i-13:0/i-20:0) (SMP50231); Cardiolipin Biosynthesis CL(i-12:0/a-17:0/i-13:0/i-21:0) (SMP50232); Cardiolipin Biosynthesis CL(i-12:0/a-17:0/i-13:0/i-22:0) (SMP50233); Cardiolipin Biosynthesis CL(i-12:0/a-17:0/i-13:0/i-24:0) (SMP50234); Cardiolipin Biosynthesis CL(i-12:0/a-17:0/i-14:0/18:2(9Z,11Z)) (SMP50235); Cardiolipin Biosynthesis CL(i-12:0/a-17:0/i-14:0/a-13:0) (SMP50236); Cardiolipin Biosynthesis CL(i-12:0/a-17:0/i-14:0/a-15:0) (SMP50237); Cardiolipin Biosynthesis CL(i-12:0/a-17:0/i-14:0/a-17:0) (SMP50238); Cardiolipin Biosynthesis CL(i-12:0/a-17:0/i-14:0/a-21:0) (SMP50239); Cardiolipin Biosynthesis CL(i-12:0/a-17:0/i-14:0/a-25:0) (SMP50240); Cardiolipin Biosynthesis CL(i-12:0/a-17:0/i-14:0/i-12:0) (SMP50241); Cardiolipin Biosynthesis CL(i-12:0/a-17:0/i-14:0/i-13:0) (SMP50242); Cardiolipin Biosynthesis CL(i-12:0/a-17:0/i-14:0/i-14:0) (SMP50243); Cardiolipin Biosynthesis CL(i-12:0/a-17:0/i-14:0/i-15:0) (SMP50244); Cardiolipin Biosynthesis CL(i-12:0/a-17:0/i-14:0/i-16:0) (SMP50245); Cardiolipin Biosynthesis CL(i-12:0/a-17:0/i-14:0/i-17:0) (SMP50246); Cardiolipin Biosynthesis CL(i-12:0/a-17:0/i-14:0/i-18:0) (SMP50247); Cardiolipin Biosynthesis CL(i-12:0/a-17:0/i-14:0/i-19:0) (SMP50248); Cardiolipin Biosynthesis CL(i-12:0/a-17:0/i-14:0/i-20:0) (SMP50249); Cardiolipin Biosynthesis CL(i-12:0/a-17:0/i-14:0/i-21:0) (SMP50250); Cardiolipin Biosynthesis CL(i-12:0/a-17:0/i-14:0/i-22:0) (SMP50251); Cardiolipin Biosynthesis CL(i-12:0/a-17:0/i-14:0/i-24:0) (SMP50252); Cardiolipin Biosynthesis CL(i-12:0/a-17:0/i-15:0/18:2(9Z,11Z)) (SMP50253); Cardiolipin Biosynthesis CL(i-12:0/a-17:0/i-15:0/a-13:0) (SMP50254); Cardiolipin Biosynthesis CL(i-12:0/a-17:0/i-15:0/a-15:0) (SMP50255); Cardiolipin Biosynthesis CL(i-12:0/a-17:0/i-15:0/a-17:0) (SMP50256); Cardiolipin Biosynthesis CL(i-12:0/a-17:0/i-15:0/a-21:0) (SMP50257); Cardiolipin Biosynthesis CL(i-12:0/a-17:0/i-15:0/a-25:0) (SMP50258); Cardiolipin Biosynthesis CL(i-12:0/a-17:0/i-15:0/i-12:0) (SMP50259); Cardiolipin Biosynthesis CL(i-12:0/a-17:0/i-15:0/i-13:0) (SMP50260); Cardiolipin Biosynthesis CL(i-12:0/a-17:0/i-15:0/i-14:0) (SMP50261); Cardiolipin Biosynthesis CL(i-12:0/a-17:0/i-15:0/i-15:0) (SMP50262); Cardiolipin Biosynthesis CL(i-12:0/a-17:0/i-15:0/i-16:0) (SMP50263); Cardiolipin Biosynthesis CL(i-12:0/a-17:0/i-15:0/i-17:0) (SMP50264); Cardiolipin Biosynthesis CL(i-12:0/a-17:0/i-15:0/i-18:0) (SMP50265); Cardiolipin Biosynthesis CL(i-12:0/a-17:0/i-15:0/i-19:0) (SMP50266); Cardiolipin Biosynthesis CL(i-12:0/a-17:0/i-15:0/i-20:0) (SMP50267); Cardiolipin Biosynthesis CL(i-12:0/a-17:0/i-15:0/i-21:0) (SMP50268); Cardiolipin Biosynthesis CL(i-12:0/a-17:0/i-15:0/i-22:0) (SMP50269); Cardiolipin Biosynthesis CL(i-12:0/a-17:0/i-15:0/i-24:0) (SMP50270); Cardiolipin Biosynthesis CL(i-12:0/a-17:0/i-16:0/18:2(9Z,11Z)) (SMP50271); Cardiolipin Biosynthesis CL(i-12:0/a-17:0/i-16:0/a-13:0) (SMP50272); Cardiolipin Biosynthesis CL(i-12:0/a-17:0/i-16:0/a-15:0) (SMP50273); Cardiolipin Biosynthesis CL(i-12:0/a-17:0/i-16:0/a-17:0) (SMP50274); Cardiolipin Biosynthesis CL(i-12:0/a-17:0/i-16:0/a-21:0) (SMP50275); Cardiolipin Biosynthesis CL(i-12:0/a-17:0/i-16:0/a-25:0) (SMP50276); Cardiolipin Biosynthesis CL(i-12:0/a-17:0/i-16:0/i-12:0) (SMP50277); Cardiolipin Biosynthesis CL(i-12:0/a-17:0/i-16:0/i-13:0) (SMP50278); Cardiolipin Biosynthesis CL(i-12:0/a-17:0/i-16:0/i-14:0) (SMP50279); Cardiolipin Biosynthesis CL(i-12:0/a-17:0/i-16:0/i-15:0) (SMP50280); Cardiolipin Biosynthesis CL(i-12:0/a-17:0/i-16:0/i-16:0) (SMP50281); Cardiolipin Biosynthesis CL(i-12:0/a-17:0/i-16:0/i-17:0) (SMP50282); Cardiolipin Biosynthesis CL(i-12:0/a-17:0/i-16:0/i-18:0) (SMP50283); Cardiolipin Biosynthesis CL(i-12:0/a-17:0/i-16:0/i-19:0) (SMP50284); Cardiolipin Biosynthesis CL(i-12:0/a-17:0/i-16:0/i-20:0) (SMP50285); Cardiolipin Biosynthesis CL(i-12:0/a-17:0/i-16:0/i-21:0) (SMP50286); Cardiolipin Biosynthesis CL(i-12:0/a-17:0/i-16:0/i-22:0) (SMP50287); Cardiolipin Biosynthesis CL(i-12:0/a-17:0/i-16:0/i-24:0) (SMP50288); Cardiolipin Biosynthesis CL(i-12:0/a-17:0/i-17:0/18:2(9Z,11Z)) (SMP50289); Cardiolipin Biosynthesis CL(i-12:0/a-17:0/i-17:0/a-13:0) (SMP50290); Cardiolipin Biosynthesis CL(i-12:0/a-17:0/i-17:0/a-15:0) (SMP50291); Cardiolipin Biosynthesis CL(i-12:0/a-17:0/i-17:0/a-17:0) (SMP50292); Cardiolipin Biosynthesis CL(i-12:0/a-17:0/i-17:0/a-21:0) (SMP50293); Cardiolipin Biosynthesis CL(i-12:0/a-17:0/i-17:0/a-25:0) (SMP50294); Cardiolipin Biosynthesis CL(i-12:0/a-17:0/i-17:0/i-12:0) (SMP50295); Cardiolipin Biosynthesis CL(i-12:0/a-17:0/i-17:0/i-13:0) (SMP50296); Cardiolipin Biosynthesis CL(i-12:0/a-17:0/i-17:0/i-14:0) (SMP50297); Cardiolipin Biosynthesis CL(i-12:0/a-17:0/i-17:0/i-15:0) (SMP50298); Cardiolipin Biosynthesis CL(i-12:0/a-17:0/i-17:0/i-16:0) (SMP50299); Cardiolipin Biosynthesis CL(i-12:0/a-17:0/i-17:0/i-17:0) (SMP50300); Cardiolipin Biosynthesis CL(i-12:0/a-17:0/i-17:0/i-18:0) (SMP50301); Cardiolipin Biosynthesis CL(i-12:0/a-17:0/i-17:0/i-19:0) (SMP50302); Cardiolipin Biosynthesis CL(i-12:0/a-17:0/i-17:0/i-20:0) (SMP50303); Cardiolipin Biosynthesis CL(i-12:0/a-17:0/i-17:0/i-21:0) (SMP50304); Cardiolipin Biosynthesis CL(i-12:0/a-17:0/i-17:0/i-22:0) (SMP50305); Cardiolipin Biosynthesis CL(i-12:0/a-17:0/i-17:0/i-24:0) (SMP50306); Cardiolipin Biosynthesis CL(i-12:0/a-17:0/i-18:0/18:2(9Z,11Z)) (SMP50307); Cardiolipin Biosynthesis CL(i-12:0/a-17:0/i-18:0/a-13:0) (SMP50308); Cardiolipin Biosynthesis CL(i-12:0/a-17:0/i-18:0/a-15:0) (SMP50309); Cardiolipin Biosynthesis CL(i-12:0/a-17:0/i-18:0/a-17:0) (SMP50310); Cardiolipin Biosynthesis CL(i-12:0/a-17:0/i-18:0/a-21:0) (SMP50311); Cardiolipin Biosynthesis CL(i-12:0/a-17:0/i-18:0/a-25:0) (SMP50312); Cardiolipin Biosynthesis CL(i-12:0/a-17:0/i-18:0/i-12:0) (SMP50313); Cardiolipin Biosynthesis CL(i-12:0/a-17:0/i-18:0/i-13:0) (SMP50314); Cardiolipin Biosynthesis CL(i-12:0/a-17:0/i-18:0/i-14:0) (SMP50315); Cardiolipin Biosynthesis CL(i-12:0/a-17:0/i-18:0/i-15:0) (SMP50316); Cardiolipin Biosynthesis CL(i-12:0/a-17:0/i-18:0/i-16:0) (SMP50317); Cardiolipin Biosynthesis CL(i-12:0/a-17:0/i-18:0/i-17:0) (SMP50318); Cardiolipin Biosynthesis CL(i-12:0/a-17:0/i-18:0/i-18:0) (SMP50319); Cardiolipin Biosynthesis CL(i-12:0/a-17:0/i-18:0/i-19:0) (SMP50320); Cardiolipin Biosynthesis CL(i-12:0/a-17:0/i-18:0/i-20:0) (SMP50321); Cardiolipin Biosynthesis CL(i-12:0/a-17:0/i-18:0/i-21:0) (SMP50322); Cardiolipin Biosynthesis CL(i-12:0/a-17:0/i-18:0/i-22:0) (SMP50323); Cardiolipin Biosynthesis CL(i-12:0/a-17:0/i-18:0/i-24:0) (SMP50324); Cardiolipin Biosynthesis CL(i-12:0/a-17:0/i-19:0/18:2(9Z,11Z)) (SMP50325); Cardiolipin Biosynthesis CL(i-12:0/a-17:0/i-19:0/a-15:0) (SMP50326); Cardiolipin Biosynthesis CL(i-12:0/a-17:0/i-19:0/a-17:0) (SMP50327); Cardiolipin Biosynthesis CL(i-12:0/a-17:0/i-19:0/a-21:0) (SMP50328); Cardiolipin Biosynthesis CL(i-12:0/a-17:0/i-19:0/a-25:0) (SMP50329); Cardiolipin Biosynthesis CL(i-12:0/a-17:0/i-19:0/i-12:0) (SMP50330); Cardiolipin Biosynthesis CL(i-12:0/a-17:0/i-19:0/i-13:0) (SMP50331); Cardiolipin Biosynthesis CL(i-12:0/a-17:0/i-19:0/i-14:0) (SMP50332); Cardiolipin Biosynthesis CL(i-12:0/a-17:0/i-19:0/i-15:0) (SMP50333); Cardiolipin Biosynthesis CL(i-12:0/a-17:0/i-19:0/i-16:0) (SMP50334); Cardiolipin Biosynthesis CL(i-12:0/a-17:0/i-19:0/i-17:0) (SMP50335); Cardiolipin Biosynthesis CL(i-12:0/a-17:0/i-19:0/i-18:0) (SMP50336); Cardiolipin Biosynthesis CL(i-12:0/a-17:0/i-19:0/i-19:0) (SMP50337); Cardiolipin Biosynthesis CL(i-12:0/a-17:0/i-19:0/i-20:0) (SMP50338); Cardiolipin Biosynthesis CL(i-12:0/a-17:0/i-19:0/i-21:0) (SMP50339); Cardiolipin Biosynthesis CL(i-12:0/a-17:0/i-19:0/i-22:0) (SMP50340); Cardiolipin Biosynthesis CL(i-12:0/a-17:0/i-19:0/i-24:0) (SMP50341); Cardiolipin Biosynthesis CL(i-12:0/a-17:0/i-20:0/18:2(9Z,11Z)) (SMP50342); Cardiolipin Biosynthesis CL(i-12:0/a-17:0/i-20:0/a-13:0) (SMP50343); Cardiolipin Biosynthesis CL(i-12:0/a-17:0/i-20:0/a-15:0) (SMP50344); Cardiolipin Biosynthesis CL(i-12:0/a-17:0/i-20:0/a-17:0) (SMP50345); Cardiolipin Biosynthesis CL(i-12:0/a-17:0/i-20:0/a-21:0) (SMP50346); Cardiolipin Biosynthesis CL(i-12:0/a-17:0/i-20:0/a-25:0) (SMP50347); Cardiolipin Biosynthesis CL(i-12:0/a-17:0/i-20:0/i-12:0) (SMP50348); Cardiolipin Biosynthesis CL(i-12:0/a-17:0/i-20:0/i-13:0) (SMP50349); Cardiolipin Biosynthesis CL(i-12:0/a-17:0/i-20:0/i-14:0) (SMP50350); Cardiolipin Biosynthesis CL(i-12:0/a-17:0/i-20:0/i-15:0) (SMP50351); Cardiolipin Biosynthesis CL(i-12:0/a-17:0/i-20:0/i-16:0) (SMP50352); Cardiolipin Biosynthesis CL(i-12:0/a-17:0/i-20:0/i-17:0) (SMP50353); Cardiolipin Biosynthesis CL(i-12:0/a-17:0/i-20:0/i-18:0) (SMP50354); Cardiolipin Biosynthesis CL(i-12:0/a-17:0/i-20:0/i-19:0) (SMP50355); Cardiolipin Biosynthesis CL(i-12:0/a-17:0/i-20:0/i-20:0) (SMP50356); Cardiolipin Biosynthesis CL(i-12:0/a-17:0/i-20:0/i-21:0) (SMP50357); Cardiolipin Biosynthesis CL(i-12:0/a-17:0/i-20:0/i-22:0) (SMP50358); Cardiolipin Biosynthesis CL(i-12:0/a-17:0/i-20:0/i-24:0) (SMP50359); Cardiolipin Biosynthesis CL(i-12:0/a-17:0/i-21:0/18:2(9Z,11Z)) (SMP50360); Cardiolipin Biosynthesis CL(i-12:0/a-17:0/i-21:0/a-13:0) (SMP50361); Cardiolipin Biosynthesis CL(i-12:0/a-17:0/i-21:0/a-15:0) (SMP50362); Cardiolipin Biosynthesis CL(i-12:0/a-17:0/i-21:0/a-17:0) (SMP50363); Cardiolipin Biosynthesis CL(i-12:0/a-17:0/i-21:0/a-21:0) (SMP50364); Cardiolipin Biosynthesis CL(i-12:0/a-17:0/i-21:0/a-25:0) (SMP50365); Cardiolipin Biosynthesis CL(i-12:0/a-17:0/i-21:0/i-12:0) (SMP50366); Cardiolipin Biosynthesis CL(i-12:0/a-17:0/i-21:0/i-13:0) (SMP50367); Cardiolipin Biosynthesis CL(i-12:0/a-17:0/i-21:0/i-14:0) (SMP50368); Cardiolipin Biosynthesis CL(i-12:0/a-17:0/i-21:0/i-15:0) (SMP50369); Cardiolipin Biosynthesis CL(i-12:0/a-17:0/i-21:0/i-16:0) (SMP50370); Cardiolipin Biosynthesis CL(i-12:0/a-17:0/i-21:0/i-17:0) (SMP50371); Cardiolipin Biosynthesis CL(i-12:0/a-17:0/i-21:0/i-18:0) (SMP50372); Cardiolipin Biosynthesis CL(i-12:0/a-17:0/i-21:0/i-19:0) (SMP50373); Cardiolipin Biosynthesis CL(i-12:0/a-17:0/i-21:0/i-20:0) (SMP50374); Cardiolipin Biosynthesis CL(i-12:0/a-17:0/i-21:0/i-21:0) (SMP50375); Cardiolipin Biosynthesis CL(i-12:0/a-17:0/i-21:0/i-22:0) (SMP50376); Cardiolipin Biosynthesis CL(i-12:0/a-17:0/i-21:0/i-24:0) (SMP50377); Cardiolipin Biosynthesis CL(i-12:0/a-17:0/i-22:0/18:2(9Z,11Z)) (SMP50378); Cardiolipin Biosynthesis CL(i-12:0/a-17:0/i-22:0/a-13:0) (SMP50379); Cardiolipin Biosynthesis CL(i-12:0/a-17:0/i-22:0/a-15:0) (SMP50380); Cardiolipin Biosynthesis CL(i-12:0/a-17:0/i-22:0/a-17:0) (SMP50381); Cardiolipin Biosynthesis CL(i-12:0/a-17:0/i-22:0/a-21:0) (SMP50382); Cardiolipin Biosynthesis CL(i-12:0/a-17:0/i-22:0/a-25:0) (SMP50383); Cardiolipin Biosynthesis CL(i-12:0/a-17:0/i-22:0/i-12:0) (SMP50384); Cardiolipin Biosynthesis CL(i-12:0/a-17:0/i-22:0/i-13:0) (SMP50385); Cardiolipin Biosynthesis CL(i-12:0/a-17:0/i-22:0/i-14:0) (SMP50386); Cardiolipin Biosynthesis CL(i-12:0/a-17:0/i-22:0/i-15:0) (SMP50387); Cardiolipin Biosynthesis CL(i-12:0/a-17:0/i-22:0/i-16:0) (SMP50388); Cardiolipin Biosynthesis CL(i-12:0/a-17:0/i-22:0/i-17:0) (SMP50389); Cardiolipin Biosynthesis CL(i-12:0/a-17:0/i-22:0/i-18:0) (SMP50390); Cardiolipin Biosynthesis CL(i-12:0/a-17:0/i-22:0/i-19:0) (SMP50391); Cardiolipin Biosynthesis CL(i-12:0/a-17:0/i-22:0/i-20:0) (SMP50392); Cardiolipin Biosynthesis CL(i-12:0/a-17:0/i-22:0/i-21:0) (SMP50393); Cardiolipin Biosynthesis CL(i-12:0/a-17:0/i-22:0/i-22:0) (SMP50394); Cardiolipin Biosynthesis CL(i-12:0/a-17:0/i-22:0/i-24:0) (SMP50395); Cardiolipin Biosynthesis CL(i-12:0/a-17:0/i-24:0/18:2(9Z,11Z)) (SMP50396); Cardiolipin Biosynthesis CL(i-12:0/a-17:0/i-24:0/a-13:0) (SMP50397); Cardiolipin Biosynthesis CL(i-12:0/a-17:0/i-24:0/a-15:0) (SMP50398); Cardiolipin Biosynthesis CL(i-12:0/a-17:0/i-24:0/a-17:0) (SMP50399); Cardiolipin Biosynthesis CL(i-12:0/a-17:0/i-24:0/a-21:0) (SMP50400); Cardiolipin Biosynthesis CL(i-12:0/a-17:0/i-24:0/a-25:0) (SMP50401); Cardiolipin Biosynthesis CL(i-12:0/a-17:0/i-24:0/i-12:0) (SMP50402); Cardiolipin Biosynthesis CL(i-12:0/a-17:0/i-24:0/i-13:0) (SMP50403); Cardiolipin Biosynthesis CL(i-12:0/a-17:0/i-24:0/i-14:0) (SMP50404); Cardiolipin Biosynthesis CL(i-12:0/a-17:0/i-24:0/i-15:0) (SMP50405); Cardiolipin Biosynthesis CL(i-12:0/a-17:0/i-24:0/i-16:0) (SMP50406); Cardiolipin Biosynthesis CL(i-12:0/a-17:0/i-24:0/i-17:0) (SMP50407); Cardiolipin Biosynthesis CL(i-12:0/a-17:0/i-24:0/i-18:0) (SMP50408); Cardiolipin Biosynthesis CL(i-12:0/a-17:0/i-24:0/i-19:0) (SMP50409); Cardiolipin Biosynthesis CL(i-12:0/a-17:0/i-24:0/i-20:0) (SMP50410); Cardiolipin Biosynthesis CL(i-12:0/a-17:0/i-24:0/i-21:0) (SMP50411); Cardiolipin Biosynthesis CL(i-12:0/a-17:0/i-24:0/i-22:0) (SMP50412); Cardiolipin Biosynthesis CL(i-12:0/a-17:0/i-24:0/i-24:0) (SMP50413); Cardiolipin Biosynthesis CL(i-12:0/a-21:0/18:2(9Z,11Z)/18:2(9Z,11Z)) (SMP50414); Cardiolipin Biosynthesis CL(i-12:0/a-21:0/18:2(9Z,11Z)/a-13:0) (SMP50415); Cardiolipin Biosynthesis CL(i-12:0/a-21:0/18:2(9Z,11Z)/a-15:0) (SMP50416); Cardiolipin Biosynthesis CL(i-12:0/a-21:0/18:2(9Z,11Z)/a-17:0) (SMP50417); Cardiolipin Biosynthesis CL(i-12:0/a-21:0/18:2(9Z,11Z)/a-21:0) (SMP50418); Cardiolipin Biosynthesis CL(i-12:0/a-21:0/18:2(9Z,11Z)/a-25:0) (SMP50419); Cardiolipin Biosynthesis CL(i-12:0/a-21:0/18:2(9Z,11Z)/i-12:0) (SMP50420); Cardiolipin Biosynthesis CL(i-12:0/a-21:0/18:2(9Z,11Z)/i-13:0) (SMP50421); Cardiolipin Biosynthesis CL(i-12:0/a-21:0/18:2(9Z,11Z)/i-14:0) (SMP50422); Cardiolipin Biosynthesis CL(i-12:0/a-21:0/18:2(9Z,11Z)/i-15:0) (SMP50423); Cardiolipin Biosynthesis CL(i-12:0/a-21:0/18:2(9Z,11Z)/i-16:0) (SMP50424); Cardiolipin Biosynthesis CL(i-12:0/a-21:0/18:2(9Z,11Z)/i-17:0) (SMP50425); Cardiolipin Biosynthesis CL(i-12:0/a-21:0/18:2(9Z,11Z)/i-18:0) (SMP50426); Cardiolipin Biosynthesis CL(i-12:0/a-21:0/18:2(9Z,11Z)/i-19:0) (SMP50427); Cardiolipin Biosynthesis CL(i-12:0/a-21:0/18:2(9Z,11Z)/i-20:0) (SMP50428); Cardiolipin Biosynthesis CL(i-12:0/a-21:0/18:2(9Z,11Z)/i-21:0) (SMP50429); Cardiolipin Biosynthesis CL(i-12:0/a-21:0/18:2(9Z,11Z)/i-22:0) (SMP50430); Cardiolipin Biosynthesis CL(i-12:0/a-21:0/18:2(9Z,11Z)/i-24:0) (SMP50431); Cardiolipin Biosynthesis CL(i-12:0/a-21:0/a-13:0/18:2(9Z,11Z)) (SMP50432); Cardiolipin Biosynthesis CL(i-12:0/a-21:0/a-13:0/a-13:0) (SMP50433); Cardiolipin Biosynthesis CL(i-12:0/a-21:0/a-13:0/a-15:0) (SMP50434); Cardiolipin Biosynthesis CL(i-12:0/a-21:0/a-13:0/a-17:0) (SMP50435); Cardiolipin Biosynthesis CL(i-12:0/a-21:0/a-13:0/a-21:0) (SMP50436); Cardiolipin Biosynthesis CL(i-12:0/a-21:0/a-13:0/a-25:0) (SMP50437); Cardiolipin Biosynthesis CL(i-12:0/a-21:0/a-13:0/i-12:0) (SMP50438); Cardiolipin Biosynthesis CL(i-12:0/a-21:0/a-13:0/i-13:0) (SMP50439); Cardiolipin Biosynthesis CL(i-12:0/a-21:0/a-13:0/i-14:0) (SMP50440); Cardiolipin Biosynthesis CL(i-12:0/a-21:0/a-13:0/i-15:0) (SMP50441); Cardiolipin Biosynthesis CL(i-12:0/a-21:0/a-13:0/i-16:0) (SMP50442); Cardiolipin Biosynthesis CL(i-12:0/a-21:0/a-13:0/i-17:0) (SMP50443); Cardiolipin Biosynthesis CL(i-12:0/a-21:0/a-13:0/i-18:0) (SMP50444); Cardiolipin Biosynthesis CL(i-12:0/a-21:0/a-13:0/i-19:0) (SMP50445); Cardiolipin Biosynthesis CL(i-12:0/a-21:0/a-13:0/i-20:0) (SMP50446); Cardiolipin Biosynthesis CL(i-12:0/a-21:0/a-13:0/i-21:0) (SMP50447); Cardiolipin Biosynthesis CL(i-12:0/a-21:0/a-13:0/i-22:0) (SMP50448); Cardiolipin Biosynthesis CL(i-12:0/a-21:0/a-13:0/i-24:0) (SMP50449); Cardiolipin Biosynthesis CL(i-12:0/a-21:0/a-15:0/18:2(9Z,11Z)) (SMP50450); Cardiolipin Biosynthesis CL(i-12:0/a-21:0/a-15:0/a-13:0) (SMP50451); Cardiolipin Biosynthesis CL(i-12:0/a-21:0/a-15:0/a-15:0) (SMP50452); Cardiolipin Biosynthesis CL(i-12:0/a-21:0/a-15:0/a-17:0) (SMP50453); Cardiolipin Biosynthesis CL(i-12:0/a-21:0/a-15:0/a-21:0) (SMP50454); Cardiolipin Biosynthesis CL(i-12:0/a-21:0/a-15:0/a-25:0) (SMP50455); Cardiolipin Biosynthesis CL(i-12:0/a-21:0/a-15:0/i-12:0) (SMP50456); Cardiolipin Biosynthesis CL(i-12:0/a-21:0/a-15:0/i-13:0) (SMP50457); Cardiolipin Biosynthesis CL(i-12:0/a-21:0/a-15:0/i-14:0) (SMP50458); Cardiolipin Biosynthesis CL(i-12:0/a-21:0/a-15:0/i-15:0) (SMP50459); Cardiolipin Biosynthesis CL(i-12:0/a-21:0/a-15:0/i-16:0) (SMP50460); Cardiolipin Biosynthesis CL(i-12:0/a-21:0/a-15:0/i-17:0) (SMP50461); Cardiolipin Biosynthesis CL(i-12:0/a-21:0/a-15:0/i-18:0) (SMP50462); Cardiolipin Biosynthesis CL(i-12:0/a-21:0/a-15:0/i-19:0) (SMP50463); Cardiolipin Biosynthesis CL(i-12:0/a-21:0/a-15:0/i-20:0) (SMP50464); Cardiolipin Biosynthesis CL(i-12:0/a-21:0/a-15:0/i-22:0) (SMP50465); Cardiolipin Biosynthesis CL(i-12:0/a-21:0/a-15:0/i-24:0) (SMP50466); Cardiolipin Biosynthesis CL(i-12:0/a-21:0/a-17:0/18:2(9Z,11Z)) (SMP50467); Cardiolipin Biosynthesis CL(i-12:0/a-21:0/a-17:0/a-13:0) (SMP50468); Cardiolipin Biosynthesis CL(i-12:0/a-21:0/a-17:0/a-15:0) (SMP50469); Cardiolipin Biosynthesis CL(i-12:0/a-21:0/a-17:0/a-17:0) (SMP50470); Cardiolipin Biosynthesis CL(i-12:0/a-21:0/a-17:0/a-21:0) (SMP50471); Cardiolipin Biosynthesis CL(i-12:0/a-21:0/a-17:0/a-25:0) (SMP50472); Cardiolipin Biosynthesis CL(i-12:0/a-21:0/a-17:0/i-12:0) (SMP50473); Cardiolipin Biosynthesis CL(i-12:0/a-21:0/a-17:0/i-13:0) (SMP50474); Cardiolipin Biosynthesis CL(i-12:0/a-21:0/a-17:0/i-14:0) (SMP50475); Cardiolipin Biosynthesis CL(i-12:0/a-21:0/a-17:0/i-15:0) (SMP50476); Cardiolipin Biosynthesis CL(i-12:0/a-21:0/a-17:0/i-16:0) (SMP50477); Cardiolipin Biosynthesis CL(i-12:0/a-21:0/a-17:0/i-17:0) (SMP50478); Cardiolipin Biosynthesis CL(i-12:0/a-21:0/a-17:0/i-18:0) (SMP50479); Cardiolipin Biosynthesis CL(i-12:0/a-21:0/a-17:0/i-19:0) (SMP50480); Cardiolipin Biosynthesis CL(i-12:0/a-21:0/a-17:0/i-20:0) (SMP50481); Cardiolipin Biosynthesis CL(i-12:0/a-21:0/a-17:0/i-21:0) (SMP50482); Cardiolipin Biosynthesis CL(i-12:0/a-21:0/a-17:0/i-22:0) (SMP50483); Cardiolipin Biosynthesis CL(i-12:0/a-21:0/a-17:0/i-24:0) (SMP50484); Cardiolipin Biosynthesis CL(i-12:0/a-21:0/a-21:0/18:2(9Z,11Z)) (SMP50485); Cardiolipin Biosynthesis CL(i-12:0/a-21:0/a-21:0/a-13:0) (SMP50486); Cardiolipin Biosynthesis CL(i-12:0/a-21:0/a-21:0/a-15:0) (SMP50487); Cardiolipin Biosynthesis CL(i-12:0/a-21:0/a-21:0/a-17:0) (SMP50488); Cardiolipin Biosynthesis CL(i-12:0/a-21:0/a-21:0/a-21:0) (SMP50489); Cardiolipin Biosynthesis CL(i-12:0/a-21:0/a-21:0/a-25:0) (SMP50490); Cardiolipin Biosynthesis CL(i-12:0/a-21:0/a-21:0/i-12:0) (SMP50491); Cardiolipin Biosynthesis CL(i-12:0/a-21:0/a-21:0/i-13:0) (SMP50492); Cardiolipin Biosynthesis CL(i-12:0/a-21:0/a-21:0/i-14:0) (SMP50493); Cardiolipin Biosynthesis CL(i-12:0/a-21:0/a-21:0/i-15:0) (SMP50494); Cardiolipin Biosynthesis CL(i-12:0/a-21:0/a-21:0/i-16:0) (SMP50495); Cardiolipin Biosynthesis CL(i-12:0/a-21:0/a-21:0/i-17:0) (SMP50496); Cardiolipin Biosynthesis CL(i-12:0/a-21:0/a-21:0/i-18:0) (SMP50497); Cardiolipin Biosynthesis CL(i-12:0/a-21:0/a-21:0/i-19:0) (SMP50498); Cardiolipin Biosynthesis CL(i-12:0/a-21:0/a-21:0/i-20:0) (SMP50499); Cardiolipin Biosynthesis CL(i-12:0/a-21:0/a-21:0/i-21:0) (SMP50500); Cardiolipin Biosynthesis CL(i-12:0/a-21:0/a-21:0/i-22:0) (SMP50501); Cardiolipin Biosynthesis CL(i-12:0/a-21:0/a-21:0/i-24:0) (SMP50502); Cardiolipin Biosynthesis CL(i-12:0/a-21:0/a-25:0/18:2(9Z,11Z)) (SMP50503); Cardiolipin Biosynthesis CL(i-12:0/a-21:0/a-25:0/a-13:0) (SMP50504); Cardiolipin Biosynthesis CL(i-12:0/a-21:0/a-25:0/a-15:0) (SMP50505); Cardiolipin Biosynthesis CL(i-12:0/a-21:0/a-25:0/a-17:0) (SMP50506); Cardiolipin Biosynthesis CL(i-12:0/a-21:0/a-25:0/a-21:0) (SMP50507); Cardiolipin Biosynthesis CL(i-12:0/a-21:0/a-25:0/a-25:0) (SMP50508); Cardiolipin Biosynthesis CL(i-12:0/a-21:0/a-25:0/i-12:0) (SMP50509); Cardiolipin Biosynthesis CL(i-12:0/a-21:0/a-25:0/i-13:0) (SMP50510); Cardiolipin Biosynthesis CL(i-12:0/a-21:0/a-25:0/i-14:0) (SMP50511); Cardiolipin Biosynthesis CL(i-12:0/a-21:0/a-25:0/i-15:0) (SMP50512); Cardiolipin Biosynthesis CL(i-12:0/a-21:0/a-25:0/i-16:0) (SMP50513); Cardiolipin Biosynthesis CL(i-12:0/a-21:0/a-25:0/i-17:0) (SMP50514); Cardiolipin Biosynthesis CL(i-12:0/a-21:0/a-25:0/i-18:0) (SMP50515); Cardiolipin Biosynthesis CL(i-12:0/a-21:0/a-25:0/i-19:0) (SMP50516); Cardiolipin Biosynthesis CL(i-12:0/a-21:0/a-25:0/i-20:0) (SMP50517); Cardiolipin Biosynthesis CL(i-12:0/a-21:0/a-25:0/i-21:0) (SMP50518); Cardiolipin Biosynthesis CL(i-12:0/a-21:0/a-25:0/i-22:0) (SMP50519); Cardiolipin Biosynthesis CL(i-12:0/a-21:0/a-25:0/i-24:0) (SMP50520); Cardiolipin Biosynthesis CL(i-12:0/a-21:0/i-12:0/18:2(9Z,11Z)) (SMP50521); Cardiolipin Biosynthesis CL(i-12:0/a-21:0/i-12:0/a-13:0) (SMP50522); Cardiolipin Biosynthesis CL(i-12:0/a-21:0/i-12:0/a-15:0) (SMP50523); Cardiolipin Biosynthesis CL(i-12:0/a-21:0/i-12:0/a-17:0) (SMP50524)

Protein: Phosphatidate cytidylyltransferase 2 (gene CDS2, UniProt O95674, HMDBP00746, locus 20p13); also called CDP-DAG synthase 2, CDP-DG synthase 2, CDP-diacylglycerol synthase 2, CDP-diglyceride pyrophosphorylase 2, CDP-diglyceride synthase 2, CDS 2, CTP:phosphatidate cytidylyltransferase 2 (part 50 of 91)